Folate biosynthesis in Bdellovibrio exovorus JSS
Subsystem of Path2Models BMID000000142753, a genome-scale metabolic model of Bdellovibrio exovorus JSS. It holds 23 reactions and 12 genes.
The model assigns no subsystems; reactions are grouped by the KEGG pathway of their KEGG reaction, so a group may be only a fragment of its pathway. Arrows are two-way because the pipeline did not curate directions.

1. dihydrofolate:NAD+ oxidoreductase (MNXR14999_i), EC 1.5.1.3
   H(+) + NADH(2-) + folate <-> dihydrofolate(2-) + NAD(+)  (intracellular)
   Genes: A11Q_2036
   KEGG R02235

2. 5,6,7,8-tetrahydrofolate:NAD+ oxidoreductase (MNXR14705_i), EC 1.5.1.3
   H(+) + NADH(2-) + dihydrofolate(2-) <-> (6S)-5,6,7,8-tetrahydrofolate + NAD(+)  (intracellular)
   Genes: A11Q_2036
   KEGG R00936

3. 5,6,7,8-tetrahydrofolate:NAD+ oxidoreductase (MNXR14706_i), EC 1.5.1.3
   2 H(+) + 2 NADH(2-) + folate <-> (6S)-5,6,7,8-tetrahydrofolate + 2 NAD(+)  (intracellular)
   Genes: A11Q_2036
   KEGG R00937

4. 5,6,7,8-tetrahydrofolate:NADP+ oxidoreductase (MNXR1561_i), EC 1.5.1.3
   H(+) + dihydrofolate(2-) + NADPH <-> NADP(+) + (6S)-5,6,7,8-tetrahydrofolate  (intracellular)
   Genes: A11Q_2036
   KEGG R00939

5. dihydrofolate:NADP+ oxidoreductase (MNXR2269_i), EC 1.5.1.3
   H(+) + NADPH + folate <-> dihydrofolate(2-) + NADP(+)  (intracellular)
   Genes: A11Q_2036
   KEGG R02236

6. 7,8-dihydropteroate:L-glutamate ligase (ADP-forming) (MNXR32670_i), EC 6.3.2.12, 6.3.2.17
   H(+) + dihydrofolate(2-) + ADP + phosphate <-> ATP + L-glutamate + 7,8-dihydropteroate  (intracellular)
   Genes: A11Q_799
   KEGG R02237

7. 2-amino-4-hydroxy-6-hydroxymethyl-7,8-dihydropteridine-diphosphate:4-aminobenzoate 2-amino-4-hydroxydihydropteridine-6-methenyltransferase (MNXR55231_i), EC 2.5.1.15
   2-Amino-4-hydroxy-6-hydroxymethyl-7,8-dihydropteridine diphosphate + 4-aminobenzoate <-> diphosphate(3-) + 7,8-dihydropteroate  (intracellular)
   Genes: A11Q_798
   KEGG R03067

8. 2-amino-4-hydroxy-6-hydroxymethyl-7,8-dihydropteridine:4-aminobenzoate 2-amino-4-hydroxydihydropteridine-6-methenyltransferase (MNXR1587_i), EC 2.5.1.15
   H2O + 7,8-dihydropteroate <-> 4-aminobenzoate + 2-amino-6-(hydroxymethyl)-7,8-dihydropteridin-4-ol  (intracellular)
   Genes: A11Q_798
   KEGG R03066

9. ATP:2-amino-4-hydroxy-6-hydroxymethyl-7,8-dihydropteridine 6'-pyrophosphotransferase (MNXR55638_i), EC 2.7.6.3
   H(+) + 2-Amino-4-hydroxy-6-hydroxymethyl-7,8-dihydropteridine diphosphate + AMP <-> ATP + 2-amino-6-(hydroxymethyl)-7,8-dihydropteridin-4-ol  (intracellular)
   Genes: A11Q_798
   KEGG R03503

10. 2-amino-4-hydroxy-6-(D-erythro-1,2,3-trihydroxypropyl)-7,8-dihydropteridine glycolaldehyde-lyase (MNXR1567_i), EC 4.1.2.25
   7,8-dihydroneopterin <-> glycolaldehyde + 2-amino-6-(hydroxymethyl)-7,8-dihydropteridin-4-ol  (intracellular)
   Genes: A11Q_797
   KEGG R03504

11. chorismate:L-glutamine aminotransferase (MNXR30623_i), EC 2.6.1.85
   chorismate(2-) + L-glutamine zwitterion <-> 4-amino-4-deoxychorismate(1-) + L-glutamate  (intracellular)
   Genes: A11Q_2174
   KEGG R01716

12. Tetrahydrofolyl-[Glu](n):L-glutamate gamma-ligase (ADP-forming) (MNXR36005_i), EC 6.3.2.17
   Tetrahydrofolyl-[Glu](n) + ATP + L-glutamate <-> Tetrahydrofolyl-[Glu](n) + ADP + phosphate  (intracellular)
   Genes: A11Q_799
   KEGG R04241

13. Tetrahydrofolate:L-glutamate gamma-ligase (ADP-forming) (MNXR55940_i), EC 6.3.2.17
   ATP + (6S)-5,6,7,8-tetrahydrofolate + L-glutamate <-> a tetrahydrofolate-glutamate + ADP + phosphate  (intracellular)
   Genes: A11Q_799
   KEGG R00942

14. 5,6,7,8-tetrahydrofolate:NADP+ oxidoreductase (MNXR14707_i), EC 1.5.1.3
   2 H(+) + 2 NADPH + folate <-> 2 NADP(+) + (6S)-5,6,7,8-tetrahydrofolate  (intracellular)
   Genes: A11Q_2036
   KEGG R00940

15. 7-aminomethyl-7-carbaguanine:NADP+ oxidoreductase (MNXR8748_i), EC 1.7.1.13
   3 H(+) + 7-cyano-7-deazaguanine + 2 NADPH <-> 7-ammoniomethyl-7-deazaguanine + 2 NADP(+)  (intracellular)
   Genes: A11Q_2018
   KEGG R07605

16. GTP 8,9-hydrolase (MNXR59148_i), EC 3.5.4.16
   H(+) + H2O + GTP <-> Formamidopyrimidine nucleoside triphosphate  (intracellular)
   Genes: A11Q_951
   KEGG R00428

17. formamidopyrimidine nucleoside triphosphate amidohydrolase (MNXR59764_i), EC 3.5.4.16
   H2O + Formamidopyrimidine nucleoside triphosphate <-> 2 H(+) + formate + triaminopyrimidine triphosphate  (intracellular)
   Genes: A11Q_951
   KEGG R05046

18. 2,5-Diaminopyrimidine nucleoside triphosphate mutase (MNXR59765_i), EC 3.5.4.16
   H(+) + triaminopyrimidine triphosphate <-> 2,5-Diamino-6-(5'-triphosphoryl-3',4'-trihydroxy-2'-oxopentyl)- amino-4-oxopyrimidine  (intracellular)
   Genes: A11Q_951
   KEGG R05048

19. 2-Amino-4-hydroxy-6-(erythro-1,2,3-trihydroxypropyl) dihydropteridine triphosphate hydrolase (MNXR59688_i), EC 3.5.4.16
   H(+) + H2O + 7,8-dihydroneopterin 3'-triphosphate(4-) <-> 2,5-Diamino-6-(5'-triphosphoryl-3',4'-trihydroxy-2'-oxopentyl)- amino-4-oxopyrimidine  (intracellular)
   Genes: A11Q_951
   KEGG R04639

20. 7-carboxy-7-carbaguanine:ammonia ligase (ADP-forming) (MNXR19155_i), EC 6.3.4.20
   H(+) + H2O + 7-cyano-7-deazaguanine + ADP + phosphate <-> NH4(+) + ATP + 7-carboxy-7-deazaguanine  (intracellular)
   Genes: A11Q_101 or A11Q_1418
   KEGG R09978

21. 6-carboxy-5,6,7,8-tetrahydropterin ammonia-lyase (MNXR61298_i), EC 4.3.99.3
   H(+) + 6-carboxy-5,6,7,8-tetrahydropterin <-> NH4(+) + 7-carboxy-7-deazaguanine  (intracellular)
   Genes: A11Q_51
   KEGG R10002

22. 2-amino-4-hydroxy-6-(erythro-1,2,3-trihydroxypropyl) dihydropteridine triphosphate lyase (MNXR4511_i), EC 4.2.3.12
   H(+) + triphosphate(4-) + 6-pyruvoyl-5,6,7,8-tetrahydropterin <-> H(+) + 7,8-dihydroneopterin 3'-triphosphate(4-)  (intracellular)
   Genes: A11Q_1102 or A11Q_1103
   KEGG R04286

23. 7,8-dihydroneopterin 3'-triphosphate acetaldehyde-lyase (6-carboxy-5,6,7,8-tetrahydropterin and triphosphate-forming) (MNXR19140_i), EC 4.1.2.50
   H(+) + H2O + 7,8-dihydroneopterin 3'-triphosphate(4-) <-> 2 H(+) + 6-carboxy-5,6,7,8-tetrahydropterin + triphosphate(4-) + acetaldehyde  (intracellular)
   Genes: A11Q_1102 or A11Q_1103
   KEGG R09959